Lactobacillus curvatus strain FLEC03 (Tjmoutinho/Lactobacillus): Glycerolipid metabolism
Organism: Latilactobacillus curvatus
3 reactions and 6 genes.
The model file names no subsystems; reactions are grouped by the subsystem or pathway that their identifiers have in BiGG, VMH, KEGG or MetaCyc, so a group may be only a fragment of its pathway.

- ATP + Glycerol <-> ADP + H+ + Glycerol-3-phosphate in the cytosol. ATP:glycerol 3-phosphotransferase (EC 2.7.1.30), encoded by 28038__SBML_DOT*SBML_DOT__peg_._602.
- NAD + Glycerol <-> NADH + H+ + D-Glyceraldehyde in the cytosol. Glycerol:NAD+ oxidoreductase (EC 1.1.1.-, 1.1.1.1, 1.1.1.21), encoded by 28038__SBML_DOT*SBML_DOT__peg_._1848 or 28038__SBML_DOT*SBML_DOT__peg_._352 or 28038__SBML_DOT*SBML_DOT__peg_._545 or 28038__SBML_DOT*SBML_DOT__peg_._865.
- NAD + 1,3-Propanediol <-> NADH + H+ + 3-Hydroxypropanal in the cytosol. propane-1,3-diol:NAD+ 1-oxidoreductase (EC 1.1.1.202), encoded by 28038__SBML_DOT*SBML_DOT__peg_._1958 or 28038__SBML_DOT*SBML_DOT__peg_._1958.

Genes: 28038__SBML_DOT*SBML_DOT__peg_._602, 28038__SBML_DOT*SBML_DOT__peg_._1848, 28038__SBML_DOT*SBML_DOT__peg_._352, 28038__SBML_DOT*SBML_DOT__peg_._545, 28038__SBML_DOT*SBML_DOT__peg_._865, 28038__SBML_DOT*SBML_DOT__peg_._1958